A KEGG organism pathway
Organism: Staphylococcus aureus M1 (MRSA) (Prokaryotes > Bacteria > Bacilli > Staphylococcus)
Genes are placed on KEGG's reference pathway by orthology. The organism may not use every step.

[Genes]
* BN843_21200: D-alanine--D-alanine ligase
* BN843_13130: Diaminopimelate epimerase alternative form predicted for S.aureus [K01775; EC 5.1.1.1]
* BN843_21080: Alanine racemase [K01775; EC 5.1.1.1]
* BN843_21190: UDP-N-acetylmuramoylalanyl-D-glutamyl-2,6-diaminopimelate--D-alanyl-D-alanine ligase [K01929; EC 6.3.2.10]
* BN843_10890: Phospho-N-acetylmuramoyl-pentapeptide-transferase [K01000; EC 2.7.8.13]
* BN843_13350: UDP-N-acetylglucosamine--N-acetylmuramyl-(pentapeptide) pyrophosphoryl-undecaprenol N-acetylglucosamine transferase [K02563; EC 2.4.1.227]

The pathway described above: Vancomycin resistance - Staphylococcus aureus M1 (MRSA)
KEGG pathway saum01502
Class: Human Diseases > Drug resistance: antimicrobial
